Cardiolipin Biosynthesis CL(a-13:0/i-14:0/i-15:0/i-14:0)[rac] (PW591916)

Organism: Bos taurus
Category: Metabolic
Propagated by homology from PW398348

Description:
Cardiolipin (CL) is an important component of the inner mitochondrial membrane where it constitutes about 20% of the total lipid composition. It is essential for the optimal function of numerous enzymes that are involved in mitochondrial energy metabolism (Wikipedia). Cardiolipin biosynthesis occurs mainly in the mitochondria, but there also exists an alternative synthesis route for CDP-diacylglycerol that takes place in the endoplasmic reticulum. This second route may supplement this pathway. All membrane-localized enzymes are coloured dark green in the image. First, dihydroxyacetone phosphate (or glycerone phosphate) from glycolysis is used by the cytosolic enzyme glycerol-3-phosphate dehydrogenase [NAD(+)] to synthesize sn-glycerol 3-phosphate. Second, the mitochondrial outer membrane enzyme glycerol-3-phosphate acyltransferase esterifies an acyl-group to the sn-1 position of sn-glycerol 3-phosphate to form 1-acyl-sn-glycerol 3-phosphate (lysophosphatidic acid or LPA). Third, the enzyme 1-acyl-sn-glycerol-3-phosphate acyltransferase converts LPA into phosphatidic acid (PA or 1,2-diacyl-sn-glycerol 3-phosphate) by esterifying an acyl-group to the sn-2 position of the glycerol backbone. PA is then transferred to the inner mitochondrial membrane to continue cardiolipin synthesis. Fourth, magnesium-dependent phosphatidate cytidylyltransferase catalyzes the conversion of PA into CDP-diacylglycerol. Fifth, CDP-diacylglycerol--glycerol-3-phosphate 3-phosphatidyltransferase synthesizes phosphatidylglycerophosphate (PGP). Sixth, phosphatidylglycerophosphatase and protein-tyrosine phosphatase dephosphorylates PGP to form phosphatidylglycerol (PG). Last, cardiolipin synthase catalyzes the synthesis of cardiolipin by transferring a phosphatidyl group from a second CDP-diacylglycerol to PG. It requires a divalent metal cation cofactor.

Reactions among these elements:
1. Dihydroxyacetone phosphate + NADH => Glycerol 3-phosphate + NAD; catalysed by Glycerol-3-phosphate dehydrogenase [NAD(+)], cytoplasmic (GPD1)
2. Anteisotridecanoyl-CoA + Glycerol 3-phosphate => Coenzyme A + LysoPA(a-13:0/0:0); catalysed by Glycerol-3-phosphate acyltransferase
3. LysoPA(a-13:0/0:0) + Isotetradecanoyl-CoA => PA(a-13:0/i-14:0) + Coenzyme A; catalysed by 1-Acyl-sn-glycerol-3-phosphate acyltransferase epsilon
4. Cytidine triphosphate + PA(a-13:0/i-14:0) => Pyrophosphate + CDP-DG(a-13:0/i-14:0); catalysed by Phosphatidate cytidylyltransferase 2
5. CDP-DG(a-13:0/i-14:0) + Glycerol 3-phosphate => PGP(a-13:0/i-14:0) + Cytidine monophosphate; catalysed by CDP-diacylglycerol--glycerol-3-phosphate 3-phosphatidyltransferase, mitochondrial

Proteins:
Glycerol-3-phosphate dehydrogenase [NAD(+)], cytoplasmic (GPD1, Q5EA88); Glycerol-3-phosphate dehydrogenase [NAD(+)], cytoplasmic (GPD1, Q2HJE6); Phosphatidate cytidylyltransferase 2 (CDS2, A0JNC1); CDP-diacylglycerol--glycerol-3-phosphate 3-phosphatidyltransferase, mitochondrial (PGS1, Q2KJ28); Glycerol-3-phosphate acyltransferase; 1-Acyl-sn-glycerol-3-phosphate acyltransferase epsilon; Phosphatidylglycerophosphatase and protein-tyrosine phosphatase 1; Cardiolipin synthase

Genes in the diagram:
GPAM, AGPAT4, PTPMT1, CRLS1

Metabolites:
Anteisotridecanoyl-CoA; CDP-DG(a-13:0/i-14:0); CDP-DG(i-15:0/i-14:0); Coenzyme A; Cytidine monophosphate; Cytidine triphosphate; Dihydroxyacetone phosphate; Glycerol 3-phosphate; Hydrogen Ion; Isotetradecanoyl-CoA; LysoPA(a-13:0/0:0); NAD; NADH; PA(a-13:0/i-14:0); PG(16:0/16:0); PGP(a-13:0/i-14:0); Phosphate; Pyrophosphate; Water